PS_prokka_gapfilled_D-Glucose (NJPBioInfoProjects/bf768_final_project_psimiae_database): Glycerophospholipid metabolism
Organism: an organism or community that the file does not name
11 reactions and 3 genes.
The model file names no subsystems; reactions are grouped by the subsystem or pathway that their identifiers have in BiGG, VMH, KEGG or MetaCyc, so a group may be only a fragment of its pathway.

- Glycerone-phosphate + H+ + NADH → NAD + Glycerol-3-phosphate in the cytosol. sn-Glycerol-3-phosphate:NAD+ 2-oxidoreductase (EC 1.1.1.8, 1.1.1.94), no gene assigned. Rhea 11095; KEGG R00842; MetaNetX MNXR99876.
- Glycerol-3-phosphate + Dodecanoyl-ACP → ACP + 1-dodecanoyl-sn-glycerol 3-phosphate in the cytosol. glycerol-3-phosphate acyltransferase (C12:0) (EC 2.3.1.15), encoded by FLODKKNE_00420 and FLODKKNE_04252 and FLODKKNE_00419. MetaNetX MNXR135825.
- 2 H+ + Glycerol-3-phosphate + Tetradecenoyl-ACP → ACP + 1-tetradec-7-enoyl-sn-glycerol 3-phosphate in the cytosol. glycerol-3-phosphate acyltransferase (C14:1) (EC 2.3.1.15), encoded by FLODKKNE_00420 and FLODKKNE_04252 and FLODKKNE_00419. MetaNetX MNXR135826.
- 2 H+ + Glycerol-3-phosphate + Palmitoyl-ACP → ACP + 1-hexadecanoyl-sn-glycerol 3-phosphate in the cytosol. glycerol-3-phosphate acyltransferase (C16:0) (EC 2.3.1.15), encoded by FLODKKNE_00420 and FLODKKNE_04252 and FLODKKNE_00419. MetaNetX MNXR135827.
- Glycerol-3-phosphate + H+ + Octadecanoyl-ACP → ACP + 1-octadecanoyl-sn-glycerol 3-phosphate in the cytosol. glycerol-3-phosphate acyltransferase (C18:0) (EC 2.3.1.15), no gene assigned. MetaNetX MNXR135829.
- 1-octadecanoyl-sn-glycerol 3-phosphate + Octadecanoyl-ACP + 2 H+ → ACP + 1,2-dioctadecanoyl-sn-glycerol 3-phosphate in the cytosol. 1-octadecanoyl-sn-glycerol 3-phosphate O-acyltransferase (n-C18:0) (EC 2.3.1.51), no gene assigned. MetaNetX MNXR135728.
- Phosphatidylglycerol dioctadecanoyl + 1,2-dioctadecanoyl-sn-glycerol 3-phosphate → H2O + cardiolipin tetraoctadecanoyl in the cytosol. cardiolipin hydrolase (periplasm, n-C18:0), no gene assigned. MetaNetX MNXR135748.
- Glycerol + cardiolipin tetraoctadecanoyl → 2 Phosphatidylglycerol dioctadecanoyl in the cytosol. cardiolipin synthase (periplasmic, n-C18:0), no gene assigned. MetaNetX MNXR135754.
- 1,2-dioctadecanoyl-sn-glycerol 3-phosphate + H+ + CMP → H2O + CDP-1,2-dioctadecanoylglycerol in the cytosol. CDP-Diacylglycerol pyrophostatase (n-C18:0) (EC 3.6.1.26), no gene assigned. MetaNetX MNXR96506.
- CDP-1,2-dioctadecanoylglycerol + L-Serine → phosphatidylserine dioctadecanoyl + CMP + 2 H+ in the cytosol. Phosphatidylserine syntase (n-C18:0) (EC 2.7.8.8), no gene assigned. MetaNetX MNXR103271.
- phosphatidylserine dioctadecanoyl + 2 H+ → phosphatidylethanolamine dioctadecanoyl + CO2 in the cytosol. Phosphatidylserine decarboxylase (n-C18:0) (EC 4.1.1.65), no gene assigned. MetaNetX MNXR103234.

Genes: FLODKKNE_00420, FLODKKNE_04252, FLODKKNE_00419